v4.1.2 (Halion1/dFBA-Y.lipo): Biosynthesis of secondary metabolites (part 1 of 4)
Organism: Yarrowia lipolytica
401 reactions and 246 genes.

1. 2-dehydropantoate 2-reductase (y000019), EC 1.1.1.169
   H+ + NADPH + 2-dehydropantoate → (R)-pantoate + NADP(+)  (cytoplasm)
   Genes: YALI0F20900g
   KEGG R02472
   Note: Reaction curated in iYali4.0

2. pantothenate synthase (y000843), EC 6.3.2.1
   (R)-pantoate + ATP + beta-alanine → (R)-pantothenate + AMP + diphosphate + H+  (cytoplasm)
   Genes: YALI0B06006g
   KEGG R02473
   Note: Reaction included due to orthology and bidirectional BLAST with S. cerevisiae gene, added by getModelFromHomology

3. aldehyde dehydrogenase (acetaldehyde, NADP) (y000173), EC 1.2.1.4
   acetaldehyde + H2O + NADP(+) → acetate + 2 H+ + NADPH  (cytoplasm)
   Genes: YALI0C03025g or YALI0D07942g or YALI0E00264g or YALI0F04444g
   Evidence: PMID 15256563
   KEGG R00711
   Note: Reaction included due to orthology with S. cerevisiae gene, added by getModelFromHomology

4. acetyl-CoA synthetase (y000112), EC 6.2.1.1
   acetate + ATP + CoA → acetyl-CoA + AMP + diphosphate  (cytoplasm)
   Genes: YALI0F05962g
   Evidence: PMID 8910545
   KEGG R00235
   Note: Reaction included due to bidirectional BLAST with S. cerevisiae gene, added by getModelFromHomology

5. 2-isopropylmalate synthase (y000024), EC 2.3.3.13
   3-methyl-2-oxobutanoate + acetyl-CoA + H2O → 2-isopropylmalate + CoA + H+  (cytoplasm)
   Genes: YALI0B07447g
   Evidence: PMID 6090272
   KEGG R01213
   Note: Reaction included due to bidirectional BLAST with S. cerevisiae gene, added by getModelFromHomology

6. 2-isopropylmalate hydratase (y000023), EC 4.2.1.33
   2-isopropylmaleic acid + H2O ⇌ 2-isopropylmalate  (cytoplasm)
   Genes: YALI0B01364g
   Evidence: PMID 3071717
   KEGG R03968
   Note: Reaction included due to orthology and bidirectional BLAST with S. cerevisiae gene, added by getModelFromHomology

7. acetyl-CoA C-acetyltransferase (y000103), EC 2.3.1.9
   2 acetyl-CoA → acetoacetyl-CoA + CoA  (cytoplasm)
   Genes: YALI0B08536g or YALI0E11099g

8. hydroxymethylglutaryl CoA synthase (y000559), EC 2.3.3.10
   acetoacetyl-CoA + acetyl-CoA + H2O → 3-hydroxy-3-methylglutaryl-CoA + CoA + H+  (cytoplasm)
   Genes: YALI0F30481g
   KEGG R01978
   Note: Reaction included due to orthology and bidirectional BLAST with S. cerevisiae gene, added by getModelFromHomology

9. hydroxymethylglutaryl CoA reductase (y000558), EC 1.1.1.34
   3-hydroxy-3-methylglutaryl-CoA + 2 H+ + 2 NADPH → (R)-mevalonate + CoA + 2 NADP(+)  (cytoplasm)
   Genes: YALI0E04807g
   KEGG R02082
   Note: Reaction included due to orthology and bidirectional BLAST with S. cerevisiae gene, added by getModelFromHomology

10. mevalonate kinase (atp) (y000735), EC 2.7.1.36
   (R)-mevalonate + ATP → (R)-5-phosphomevalonic acid + ADP + H+  (cytoplasm)
   Genes: YALI0B16038g
   KEGG R02245
   Note: Reaction included due to orthology with S. cerevisiae gene, added by getModelFromHomology

11. phosphomevalonate kinase (y000904), EC 2.7.4.2
   (R)-5-phosphomevalonic acid + ATP → (R)-5-diphosphomevalonic acid + ADP  (cytoplasm)
   Genes: YALI0E06193g
   KEGG R03245
   Note: Reaction included due to orthology and bidirectional BLAST with S. cerevisiae gene, added by getModelFromHomology

12. mevalonate pyrophoshate decarboxylase (y000739), EC 4.1.1.33
   (R)-5-diphosphomevalonic acid + ATP → ADP + CO2 + isopentenyl diphosphate + phosphate  (cytoplasm)
   Genes: YALI0F05632g
   KEGG R01121
   Note: Reaction included due to orthology and bidirectional BLAST with S. cerevisiae gene, added by getModelFromHomology

13. dimethylallyltranstransferase (y000355), EC 2.5.1.1, 2.5.1.10
   isopentenyl diphosphate + prenyl diphosphate → diphosphate + geranyl diphosphate  (cytoplasm)
   Genes: YALI0E05753g
   KEGG R01658
   Note: Reaction included due to orthology and bidirectional BLAST with S. cerevisiae gene, added by getModelFromHomology

14. geranyltranstransferase (y000462), EC 2.5.1.1, 2.5.1.10
   geranyl diphosphate + isopentenyl diphosphate → farnesyl diphosphate + diphosphate  (cytoplasm)
   Genes: YALI0E05753g
   KEGG R02003
   Note: Reaction included due to orthology and bidirectional BLAST with S. cerevisiae gene, added by getModelFromHomology

15. farnesyltranstransferase (y000373), EC 2.5.1.-, 2.5.1.1, 2.5.1.10, 2.5.1.29
   farnesyl diphosphate + isopentenyl diphosphate → geranylgeranyl diphosphate + diphosphate  (cytoplasm)
   Genes: YALI0D17050g
   Evidence: PMID 7665600
   KEGG R02061
   Note: Reaction included due to orthology and bidirectional BLAST with S. cerevisiae gene, added by getModelFromHomology

16. squalene synthase (y001012), EC 2.5.1.21
   2 farnesyl diphosphate + H+ + NADPH → 2 diphosphate + NADP(+) + squalene  (cytoplasm)
   Genes: YALI0A10076g
   KEGG R06223
   Note: Reaction included due to orthology and bidirectional BLAST with S. cerevisiae gene, added by getModelFromHomology

17. aldehyde dehydrogenase (indole-3-acetaldehyde, NADP) (y000177), EC 1.2.1.4
   H2O + indol-3-ylacetaldehyde + NADP(+) → 2 H+ + indole-3-acetate + NADPH  (cytoplasm)
   Genes: YALI0C03025g or YALI0D07942g or YALI0E00264g or YALI0F04444g
   Note: Reaction included due to orthology with S. cerevisiae gene, added by getModelFromHomology

18. glucose 6-phosphate dehydrogenase (y000466), EC 1.1.1.49
   D-glucose 6-phosphate + NADP(+) → 6-O-phosphono-D-glucono-1,5-lactone + H+ + NADPH  (cytoplasm)
   Genes: YALI0E22649g
   Evidence: PMID 2269430
   KEGG R00835
   Note: Reaction included due to orthology and bidirectional BLAST with S. cerevisiae gene, added by getModelFromHomology

19. 6-phosphogluconolactonase (y000091), EC 3.1.1.31
   6-O-phosphono-D-glucono-1,5-lactone + H2O → 6-phospho-D-gluconate + H+  (cytoplasm)
   Genes: YALI0C19085g or YALI0E11671g
   Evidence: PMID 14454532
   KEGG R02035

20. phosphogluconate dehydrogenase (y000889), EC 1.1.1.44
   6-phospho-D-gluconate + NADP(+) → CO2 + D-ribulose 5-phosphate + NADPH  (cytoplasm)
   Genes: YALI0B15598g
   Evidence: PMID 24626
   KEGG R01528
   Note: Reaction included due to orthology and bidirectional BLAST with S. cerevisiae gene, added by getModelFromHomology

21. 3,4-dihydroxy-2-butanone-4-phosphate synthase (y000038), EC 4.1.99.12
   D-ribulose 5-phosphate → 2-hydroxy-3-oxobutyl phosphate + formate + H+  (cytoplasm)
   Genes: YALI0B08965g
   Evidence: PMID 12595523
   KEGG R07281
   Note: Reaction included due to orthology and bidirectional BLAST with S. cerevisiae gene, added by getModelFromHomology

22. riboflavin synthase (y000967), EC 2.5.1.78
   2-hydroxy-3-oxobutyl phosphate + 5-amino-6-(D-ribitylamino)uracil → 6,7-dimethyl-8-(1-D-ribityl)lumazine + 2 H2O + phosphate  (cytoplasm)
   Genes: YALI0A12045g
   KEGG R04457
   Note: Reaction included due to orthology with S. cerevisiae gene, added by getModelFromHomology

23. riboflavin synthase (y000968), EC 2.5.1.9
   2 6,7-dimethyl-8-(1-D-ribityl)lumazine → 5-amino-6-(D-ribitylamino)uracil + riboflavin  (cytoplasm)
   Genes: YALI0C01111g
   KEGG R00066
   Note: Reaction included due to orthology and bidirectional BLAST with S. cerevisiae gene, added by getModelFromHomology

24. riboflavin kinase (y000965), EC 2.7.1.26
   ATP + riboflavin → ADP + FMN + H+  (cytoplasm)
   Genes: YALI0B01826g
   KEGG R00549
   Note: Reaction included due to orthology with S. cerevisiae gene, added by getModelFromHomology

25. FMN adenylyltransferase (y000440), EC 2.7.7.2
   ATP + FMN + H+ → diphosphate + FAD  (cytoplasm)
   Genes: YALI0D25564g
   KEGG R00161
   Note: Reaction included due to orthology with S. cerevisiae gene, added by getModelFromHomology

26. ribose-5-phosphate isomerase (y000982), EC 5.3.1.6
   D-ribulose 5-phosphate ⇌ ribose-5-phosphate  (cytoplasm)
   Genes: YALI0B06941g
   Evidence: PMID 9763699
   Note: Reaction included due to bidirectional BLAST with S. cerevisiae gene, added by getModelFromHomology

27. phosphopentomutase (y000907), EC 5.4.2.2, 5.4.2.7
   alpha-D-ribose 1-phosphate ⇌ ribose-5-phosphate  (cytoplasm)
   Genes: YALI0E02090g or YALI0E02244g
   Note: Reaction included due to orthology and bidirectional BLAST with S. cerevisiae gene, added by getModelFromHomology

28. phosphoribosylpyrophosphate synthetase (y000916), EC 2.7.6.1
   ATP + ribose-5-phosphate → AMP + H+ + PRPP  (cytoplasm)
   Genes: (YALI0E32351g and YALI0B00836g) or (YALI0F25047g and YALI0B13552g)
   Evidence: PMID 10212224
   Note: Reaction included due to orthology and bidirectional BLAST with S. cerevisiae gene, added by getModelFromHomology, manual curated grRules

29. anthranilate phosphoribosyltransferase (y000202), EC 2.4.2.18
   anthranilate + PRPP → diphosphate + N-(5-phospho-beta-D-ribosyl)anthranilate  (cytoplasm)
   Genes: YALI0D27170g
   KEGG R01073
   Note: Reaction included due to orthology and bidirectional BLAST with S. cerevisiae gene, added by getModelFromHomology

30. phosphoribosylanthranilate isomerase (y000913), EC 5.3.1.24
   N-(5-phospho-beta-D-ribosyl)anthranilate → 1-(2-carboxyphenylamino)-1-deoxy-D-ribulose 5-phosphate  (cytoplasm)
   Genes: YALI0B07667g
   Evidence: PMID 348687
   KEGG R03509
   Note: Reaction included due to bidirectional BLAST with S. cerevisiae gene, added by getModelFromHomology

31. indole-3-glycerol-phosphate synthase (y000566), EC 4.1.1.48, 4.1.3.27
   1-(2-carboxyphenylamino)-1-deoxy-D-ribulose 5-phosphate + H+ → 1-C-(indol-3-yl)glycerol 3-phosphate + CO2 + H2O  (cytoplasm)
   Genes: YALI0D11110g
   Evidence: PMID 6323449
   KEGG R03508
   Note: Reaction included due to orthology and bidirectional BLAST with S. cerevisiae gene, added by getModelFromHomology

32. tryptophan synthase (indoleglycerol phosphate) (y001055), EC 4.2.1.20
   1-C-(indol-3-yl)glycerol 3-phosphate + L-serine → glyceraldehyde 3-phosphate + H2O + L-tryptophan  (cytoplasm)
   Genes: YALI0F24893g
   Evidence: PMID 6342605
   Note: Reaction included due to orthology and bidirectional BLAST with S. cerevisiae gene, added by getModelFromHomology

33. fructose-bisphosphate aldolase (y000450), EC 4.1.2.13
   D-fructose 1,6-bisphosphate ⇌ dihydroxyacetone phosphate + glyceraldehyde 3-phosphate  (cytoplasm)
   Genes: YALI0E26004g
   Evidence: PMID 8435847
   Note: Reaction included due to orthology and bidirectional BLAST with S. cerevisiae gene, added by getModelFromHomology

34. D-fructose 1-phosphate D-glyceraldehyde-3-phosphate-lyase (y000322), EC 4.1.2.13
   D-fructose 1-phosphate ⇌ D-glyceraldehyde + dihydroxyacetone phosphate  (cytoplasm)
   Genes: YALI0E26004g
   KEGG R02568
   Note: Reaction included due to orthology and bidirectional BLAST with S. cerevisiae gene, added by getModelFromHomology

35. glycerol-3-phosphate dehydrogenase (NAD) (y000491), EC 1.1.1.8
   dihydroxyacetone phosphate + H+ + NADH → glycerol 3-phosphate + NAD  (cytoplasm)
   Genes: YALI0B02948g
   Evidence: PMID 8196651
   KEGG R00842
   Note: Reaction included due to orthology and bidirectional BLAST with S. cerevisiae gene, added by getModelFromHomology

36. sedoheptulose 1,7-bisphosphate D-glyceraldehyde-3-phosphate-lyase (y000990), EC 4.1.2.13
   sedoheptulose 1,7-bisphosphate ⇌ D-erythrose 4-phosphate + dihydroxyacetone phosphate  (cytoplasm)
   Genes: YALI0E26004g
   KEGG R01829
   Note: Reaction included due to orthology and bidirectional BLAST with S. cerevisiae gene, added by getModelFromHomology

37. 3-deoxy-D-arabino-heptulosonate 7-phosphate synthetase (y000042), EC 2.5.1.54
   D-erythrose 4-phosphate + H2O + phosphoenolpyruvate → 7-phospho-2-dehydro-3-deoxy-D-arabino-heptonic acid + phosphate  (cytoplasm)
   Genes: YALI0B20020g or YALI0C06952g
   Evidence: PMID 2880280
   KEGG R01826
   Note: Reaction included due to orthology and bidirectional BLAST with S. cerevisiae gene, added by getModelFromHomology

38. 3-dehydroquinate synthase (y000040), EC 1.1.1.25, 2.5.1.19, 2.7.1.71, 4.2.1.10, 4.2.3.4
   7-phospho-2-dehydro-3-deoxy-D-arabino-heptonic acid → 3-dehydroquinate + phosphate  (cytoplasm)
   Genes: YALI0F12639g
   Evidence: PMID 6355828
   KEGG R03083
   Note: Reaction included due to orthology and bidirectional BLAST with S. cerevisiae gene, added by getModelFromHomology

39. 3-dehydroquinate dehydratase (y000039), EC 1.1.1.25, 2.5.1.19, 2.7.1.71, 4.2.1.10, 4.2.3.4
   3-dehydroquinate → 3-dehydroshikimate + H2O  (cytoplasm)
   Genes: YALI0F12639g
   KEGG R03084
   Note: Reaction included due to orthology and bidirectional BLAST with S. cerevisiae gene, added by getModelFromHomology

40. shikimate dehydrogenase (y000996), EC 1.1.1.25, 2.5.1.19, 2.7.1.71, 4.2.1.10, 4.2.3.4
   3-dehydroshikimate + H+ + NADPH → NADP(+) + shikimate  (cytoplasm)
   Genes: YALI0F12639g
   Evidence: PMID 6355828
   KEGG R02413
   Note: Reaction included due to orthology and bidirectional BLAST with S. cerevisiae gene, added by getModelFromHomology

41. isocitrate dehydrogenase (NADP) (y000659), EC 1.1.1.42
   isocitrate + NADP(+) → 2-oxoglutarate + CO2 + NADPH  (cytoplasm)
   Genes: YALI0F04095g
   Evidence: PMID 9175438
   Note: Reaction included due to orthology and bidirectional BLAST with S. cerevisiae gene, added by getModelFromHomology

42. 2-aminoadipate transaminase (y000018), EC 2.6.1.39, 2.6.1.57, 2.6.1.7
   2-oxoadipic acid + L-glutamate ⇌ 2-oxoglutarate + L-2-aminoadipate  (cytoplasm)
   Genes: YALI0E08360g or YALI0E20977g or YALI0E28787g
   Evidence: PMID 10714900, 19342587
   KEGG R01939
   Note: Reaction included due to orthology and bidirectional BLAST with S. cerevisiae gene, added by getModelFromHomology

43. aspartate transaminase (y000216), EC 2.6.1.1
   2-oxoglutarate + L-aspartate ⇌ L-glutamate + oxaloacetate  (cytoplasm)
   Genes: YALI0B02178g or YALI0F29337g
   Evidence: PMID 1859361
   KEGG R00355
   Note: Reaction included due to bidirectional BLAST with S. cerevisiae gene, added by getModelFromHomology

44. glutamate decarboxylase (y000469), EC 4.1.1.15
   H+ + L-glutamate → CO2 + gamma-aminobutyrate  (cytoplasm)
   Genes: YALI0F08415g
   Evidence: PMID 11031268
   KEGG R00261
   Note: Reaction included due to orthology and bidirectional BLAST with S. cerevisiae gene, added by getModelFromHomology

45. glutamyl-tRNA synthetase (y000479), EC 6.1.1.17
   ATP + L-glutamate + tRNA(Glu) → AMP + diphosphate + Glu-tRNA(Glu)  (cytoplasm)
   Genes: YALI0E28468g
   KEGG R05578
   Note: Reaction included due to orthology and bidirectional BLAST with S. cerevisiae gene, added by getModelFromHomology

46. histidinol-phosphate transaminase (y000538), EC 2.6.1.9
   3-(imidazol-4-yl)-2-oxopropyl dihydrogen phosphate + L-glutamate → 2-oxoglutarate + L-histidinol phosphate  (cytoplasm)
   Genes: YALI0E01254g
   KEGG R03243
   Note: Reaction included due to orthology and bidirectional BLAST with S. cerevisiae gene, added by getModelFromHomology

47. glutamate synthase (NADH2) (y000472), EC 1.4.1.14
   2-oxoglutarate + H+ + L-glutamine + NADH → 2 L-glutamate + NAD  (cytoplasm)
   Genes: YALI0B19998g
   Evidence: PMID 9657994
   KEGG R00093
   Note: Reaction included due to orthology and bidirectional BLAST with S. cerevisiae gene, added by getModelFromHomology

48. isoleucine transaminase (y000663), EC 2.6.1.42
   2-oxoglutarate + L-isoleucine ⇌ (S)-3-methyl-2-oxopentanoate + L-glutamate  (cytoplasm)
   Genes: YALI0F19910g
   Evidence: PMID 8798704
   KEGG R02199
   Note: Reaction included due to orthology and bidirectional BLAST with S. cerevisiae gene, added by getModelFromHomology

49. 3-methyl-2-oxopentanoate decarboxylase (y000064), EC 4.1.1.-, 4.1.1.1, 4.1.1.43, 4.1.1.74
   (S)-3-methyl-2-oxopentanoate + H+ → 2-methylbutanal + CO2  (cytoplasm)
   Genes: YALI0D06930g or YALI0D10131g
   Evidence: PMID 12902239
   KEGG R03894

50. aldehyde dehydrogenase (2-methylbutanol, NAD) (y000166), EC 1.1.1.-, 1.1.1.1, 1.1.1.284
   2-methylbutanal + H+ + NADH → 2-methylbutanol + NAD  (cytoplasm)
   Genes: YALI0A15147g or YALI0A16379g or YALI0D25630g or YALI0E07766g or YALI0E17787g or YALI0F09603g
   Evidence: PMID 12702265
   Note: Reaction included due to orthology with S. cerevisiae gene, added by getModelFromHomology

51. aldehyde dehydrogenase (2-methylbutanol, NADP) (y000168), EC 1.1.1.-, 1.1.1.2
   2-methylbutanal + H+ + NADPH → 2-methylbutanol + NADP(+)  (cytoplasm)
   Genes: YALI0A15906g or YALI0B07117g or YALI0B21780g or YALI0C09119g or YALI0C13508g or YALI0D04092g or YALI0E18348g or YALI0F06974g or YALI0F18590g
   Evidence: PMID 12210903, 12423374
   Note: Reaction included due to bidirectional BLAST with S. cerevisiae gene, added by getModelFromHomology

52. prephenate dehydrogenase (NADP) (y000939), EC 1.3.1.13
   NADP(+) + prephenate → 3-(4-hydroxyphenyl)pyruvate + CO2 + NADPH  (cytoplasm)
   Genes: YALI0F17644g
   Evidence: PMID 2697638
   KEGG R01730
   Note: Reaction included due to orthology and bidirectional BLAST with S. cerevisiae gene, added by getModelFromHomology

53. tyrosine transaminase (y001063), EC 2.6.1.39, 2.6.1.57
   3-(4-hydroxyphenyl)pyruvate + L-glutamate ⇌ 2-oxoglutarate + L-tyrosine  (cytoplasm)
   Genes: YALI0E20977g
   Evidence: PMID 9491082, 9491083
   KEGG R00734
   Note: Reaction included due to orthology and bidirectional BLAST with S. cerevisiae gene, added by getModelFromHomology

54. L-erythro-4-hydroxyglutamate:2-oxoglutarate aminotransferase (y000681), EC 2.6.1.1
   2-oxoglutarate + erythro-4-hydroxy-L-glutamic acid → L-glutamate + 4-hydroxy-2-oxoglutarate  (cytoplasm)
   Genes: YALI0B02178g or YALI0F29337g
   Note: Reaction included due to bidirectional BLAST with S. cerevisiae gene, added by getModelFromHomology

55. leucine transaminase (y000699), EC 2.6.1.42
   2-oxoglutarate + L-leucine ⇌ 4-methyl-2-oxopentanoate + L-glutamate  (cytoplasm)
   Genes: YALI0F19910g
   Evidence: PMID 9748245
   KEGG R01090
   Note: Reaction included due to orthology and bidirectional BLAST with S. cerevisiae gene, added by getModelFromHomology

56. 4-methyl-2-oxopentanoate decarboxylase (y000072), EC 4.1.1.-
   4-methyl-2-oxopentanoate + H+ → 3-methylbutanal + CO2  (cytoplasm)
   Genes: YALI0D10131g
   Evidence: PMID 12902239
   Note: Reaction included due to bidirectional BLAST with S. cerevisiae gene, added by getModelFromHomology

57. aldehyde dehydrogenase (isoamyl alcohol, NAD) (y000179), EC 1.1.1.-, 1.1.1.1, 1.1.1.284
   3-methylbutanal + H+ + NADH → isoamylol + NAD  (cytoplasm)
   Genes: YALI0A15147g or YALI0A16379g or YALI0D25630g or YALI0E07766g or YALI0E17787g or YALI0F09603g
   Evidence: PMID 12702265
   KEGG R05685
   Note: Reaction included due to orthology with S. cerevisiae gene, added by getModelFromHomology

58. phenylalanine transaminase (y000851), EC 2.6.1.39, 2.6.1.57
   2-oxoglutarate + L-phenylalanine ⇌ keto-phenylpyruvate + L-glutamate  (cytoplasm)
   Genes: YALI0E20977g
   Evidence: PMID 9491082, 9491083
   KEGG R00694
   Note: Reaction included due to orthology and bidirectional BLAST with S. cerevisiae gene, added by getModelFromHomology

59. phenylalanine transaminase (y002117), EC 2.6.1.57, 2.6.1.7
   L-phenylalanine + pyruvate ⇌ keto-phenylpyruvate + L-alanine  (cytoplasm)
   Genes: YALI0C05258g
   Evidence: PMID 9491082, 9491083
   KEGG R00694
   Note: Reaction included due to orthology with S. cerevisiae gene, added by getModelFromHomology

60. tryptophan transaminase (y002118), EC 2.6.1.57, 2.6.1.7
   keto-phenylpyruvate + L-tryptophan → indole-3-pyruvate + L-phenylalanine  (cytoplasm)
   Genes: YALI0C05258g
   Evidence: PMID 9491082, 9491083
   KEGG R00684
   Note: Reaction included due to orthology with S. cerevisiae gene, added by getModelFromHomology

61. indole-3-pyruvate decarboxylase (y000567), EC 4.1.1.-, 4.1.1.1, 4.1.1.43, 4.1.1.74
   H+ + indole-3-pyruvate → CO2 + indol-3-ylacetaldehyde  (cytoplasm)
   Genes: YALI0D06930g or YALI0D10131g
   Evidence: PMID 12902239
   KEGG R01974

62. aldehyde dehydrogenase (tryptophol, NAD) (y000186), EC 1.1.1.-, 1.1.1.1, 1.1.1.284
   H+ + indol-3-ylacetaldehyde + NADH → NAD + tryptophol  (cytoplasm)
   Genes: YALI0A15147g or YALI0A16379g or YALI0D25630g or YALI0E07766g or YALI0E17787g or YALI0F09603g
   Evidence: PMID 12702265
   KEGG R02679
   Note: Reaction included due to orthology with S. cerevisiae gene, added by getModelFromHomology

63. alanine glyoxylate aminotransferase (y000156), EC 2.6.1.44
   glyoxylate + L-alanine → L-glycine + pyruvate  (cytoplasm)
   Genes: YALI0E16643g
   KEGG R00369
   Note: Reaction included due to bidirectional BLAST with S. cerevisiae gene, added by getModelFromHomology

64. glycine hydroxymethyltransferase (y000502), EC 2.1.2.1
   L-serine + THF ⇌ 5,10-methylenetetrahydrofolate + H2O + L-glycine  (cytoplasm)
   Genes: YALI0D22484g or YALI0E16346g
   Evidence: PMID 8852837
   KEGG R00945

65. phosphoribosylglycinamidine synthetase (y000914), EC 6.3.3.1, 6.3.4.13
   5-phosphoribosylamine + ATP + L-glycine → 5-phospho-ribosyl-glycineamide + ADP + H+ + phosphate  (cytoplasm)
   Genes: YALI0F21010g
   KEGG R04144
   Note: Reaction included due to orthology and bidirectional BLAST with S. cerevisiae gene, added by getModelFromHomology

66. glycinamide ribotide transformylase (y000499), EC 2.1.2.2
   10-formyl-THF + 5-phospho-ribosyl-glycineamide → 5'-phosphoribosyl-N-formylglycineamide + H+ + THF  (cytoplasm)
   Genes: YALI0D03069g
   KEGG R04325
   Note: Reaction included due to orthology and bidirectional BLAST with S. cerevisiae gene, added by getModelFromHomology

67. 5'-phosphoribosylformyl glycinamidine synthetase (y000079), EC 6.3.5.3
   5'-phosphoribosyl-N-formylglycineamide + ATP + H2O + L-glutamine → 5'-phosphoribosyl-N-formylglycineamidine + ADP + H+ + L-glutamate + phosphate  (cytoplasm)
   Genes: YALI0F30019g
   KEGG R04463
   Note: Reaction included due to orthology and bidirectional BLAST with S. cerevisiae gene, added by getModelFromHomology

68. phopshoribosylaminoimidazole synthetase (y000855), EC 6.3.3.1, 6.3.4.13
   5'-phosphoribosyl-N-formylglycineamidine + ATP → 5'-phosphoribosyl-5-aminoimidazole + ADP + 2 H+ + phosphate  (cytoplasm)
   Genes: YALI0F21010g
   KEGG R04208
   Note: Reaction included due to orthology and bidirectional BLAST with S. cerevisiae gene, added by getModelFromHomology

69. phosphoribosylaminoimidazole-carboxylase (y000911), EC 4.1.1.21
   5'-phosphoribosyl-5-aminoimidazole + ATP + CO2 + H2O → ADP + H+ + phosphate + phosphoribosyl-carboxy-aminoimidazole  (cytoplasm)
   Genes: YALI0B23188g
   KEGG R04209
   Note: Reaction included due to orthology and bidirectional BLAST with S. cerevisiae gene, added by getModelFromHomology

70. phosphoribosyl amino imidazolesuccinocarbozamide synthetase (y000908), EC 6.3.2.6
   ATP + L-aspartate + phosphoribosyl-carboxy-aminoimidazole → 5'-phosphoribosyl-4-(N-succinocarboxamide)-5-aminoimidazole + ADP + H+ + phosphate  (cytoplasm)
   Genes: YALI0E33033g
   KEGG R04591
   Note: Reaction included due to orthology and bidirectional BLAST with S. cerevisiae gene, added by getModelFromHomology

71. adenylosuccinate lyase (AICAR) (y000151), EC 4.3.2.2
   5'-phosphoribosyl-4-(N-succinocarboxamide)-5-aminoimidazole → AICAR + fumarate  (cytoplasm)
   Genes: YALI0B17402g
   KEGG R04559
   Note: Reaction included due to orthology and bidirectional BLAST with S. cerevisiae gene, added by getModelFromHomology

72. phosphoribosylaminoimidazolecarboxamide formyltransferase (y000912), EC 2.1.2.3, 3.5.4.10
   10-formyl-THF + AICAR ⇌ phosphoribosyl-formamido-carboxamide + THF  (cytoplasm)
   Genes: YALI0D24409g
   KEGG R04560
   Note: Reaction included due to orthology and bidirectional BLAST with S. cerevisiae gene, added by getModelFromHomology

73. inosine monophosphate cyclohydrolase (y000570), EC 2.1.2.3, 3.5.4.10
   phosphoribosyl-formamido-carboxamide ⇌ H2O + IMP  (cytoplasm)
   Genes: YALI0D24409g
   KEGG R01127
   Note: Reaction included due to orthology and bidirectional BLAST with S. cerevisiae gene, added by getModelFromHomology

74. IMP dehydrogenase (y000565), EC 1.1.1.205
   H2O + IMP + NAD → H+ + NADH + xanthosine-5-phosphate  (cytoplasm)
   Genes: YALI0D21530g
   Evidence: PMID 11003640
   KEGG R01130
   Note: Reaction included due to orthology and bidirectional BLAST with S. cerevisiae gene, added by getModelFromHomology

75. adenylosuccinate lyase (y000152), EC 4.3.2.2
   adenylo-succinate ⇌ AMP + fumarate  (cytoplasm)
   Genes: YALI0B17402g
   KEGG R01083
   Note: Reaction included due to orthology and bidirectional BLAST with S. cerevisiae gene, added by getModelFromHomology

76. argininosuccinate lyase (y000207), EC 4.3.2.1
   (N(omega)-L-arginino)succinic acid ⇌ fumarate + L-arginine  (cytoplasm)
   Genes: YALI0D26367g
   KEGG R01086
   Note: Reaction included due to orthology and bidirectional BLAST with S. cerevisiae gene, added by getModelFromHomology

77. fumarase, cytoplasmic (y000452), EC 4.2.1.2
   fumarate + H2O ⇌ (S)-malate  (cytoplasm)
   Genes: YALI0C06776g
   Evidence: PMID 11585823, 20231875
   KEGG R01082
   Note: Reaction included due to orthology and bidirectional BLAST with S. cerevisiae gene, added by getModelFromHomology

78. malate dehydrogenase, cytoplasmic (y000714), EC 1.1.1.37
   (S)-malate + NAD ⇌ H+ + NADH + oxaloacetate  (cytoplasm)
   Genes: YALI0E14190g
   Evidence: PMID 11914276
   KEGG R00342
   Note: Reaction included due to bidirectional BLAST with S. cerevisiae gene, added by getModelFromHomology

79. phosphoenolpyruvate carboxykinase (y000884), EC 4.1.1.49
   ATP + oxaloacetate → ADP + CO2 + phosphoenolpyruvate  (cytoplasm)
   Genes: YALI0C16995g
   KEGG R00341
   Note: Reaction included due to orthology and bidirectional BLAST with S. cerevisiae gene, added by getModelFromHomology

80. 3-phosphoshikimate 1-carboxyvinyltransferase (y000065), EC 1.1.1.25, 2.5.1.19, 2.7.1.71, 4.2.1.10, 4.2.3.4
   3-phosphoshikimic acid + phosphoenolpyruvate → 5-O-(1-carboxyvinyl)-3-phosphoshikimic acid + phosphate  (cytoplasm)
   Genes: YALI0F12639g
   Evidence: PMID 6355828
   KEGG R03460
   Note: Reaction included due to orthology and bidirectional BLAST with S. cerevisiae gene, added by getModelFromHomology

81. chorismate synthase (y000279), EC 4.2.3.5
   5-O-(1-carboxyvinyl)-3-phosphoshikimic acid → chorismate + phosphate  (cytoplasm)
   Genes: YALI0D17930g
   Evidence: PMID 8971708
   KEGG R01714
   Note: Reaction included due to orthology and bidirectional BLAST with S. cerevisiae gene, added by getModelFromHomology

82. anthranilate synthase (y000203), EC 4.1.3.27
   chorismate + L-glutamine → anthranilate + H+ + L-glutamate + pyruvate  (cytoplasm)
   Genes: YALI0E14751g and YALI0D11110g
   Evidence: PMID 8001582
   KEGG R00986
   Note: Reaction included due to orthology and bidirectional BLAST with S. cerevisiae gene, added by getModelFromHomology

83. saccharopine dehydrogenase (NADP, L-glutamate forming) (y000989), EC 1.5.1.10
   H+ + L-allysine + L-glutamate + NADPH → H2O + L-saccharopine + NADP(+)  (cytoplasm)
   Genes: YALI0D22891g
   Evidence: PMID 3123231
   KEGG R02315
   Note: Reaction included due to orthology and bidirectional BLAST with S. cerevisiae gene, added by getModelFromHomology

84. saccharopine dehydrogenase (NAD, L-lysine forming) (y000988), EC 1.5.1.7
   H2O + L-saccharopine + NAD → 2-oxoglutarate + H+ + L-lysine + NADH  (cytoplasm)
   Genes: YALI0B15444g
   Evidence: PMID 3928261
   KEGG R00715
   Note: Reaction included due to orthology and bidirectional BLAST with S. cerevisiae gene, added by getModelFromHomology

85. ornithine transaminase (y000819), EC 2.6.1.13
   2-oxoglutarate + ornithine → L-glutamate + L-glutamic 5-semialdehyde  (cytoplasm)
   Genes: YALI0C04433g
   Note: Reaction included due to orthology and bidirectional BLAST with S. cerevisiae gene, added by getModelFromHomology

86. valine transaminase (y001087), EC 2.6.1.42
   2-oxoglutarate + L-valine ⇌ 3-methyl-2-oxobutanoate + L-glutamate  (cytoplasm)
   Genes: YALI0F19910g
   Evidence: PMID 9748245
   KEGG R01214
   Note: Reaction included due to orthology and bidirectional BLAST with S. cerevisiae gene, added by getModelFromHomology

87. 3-methyl-2-oxobutanoate decarboxylase (y000062), EC 4.1.1.-, 4.1.1.1, 4.1.1.43, 4.1.1.74
   3-methyl-2-oxobutanoate + H+ → CO2 + isobutyraldehyde  (cytoplasm)
   Genes: YALI0D06930g or YALI0D10131g
   Evidence: PMID 12902239

88. aldehyde dehydrogenase (isobutyl alcohol, NAD) (y000182), EC 1.1.1.-, 1.1.1.1, 1.1.1.284
   H+ + isobutyraldehyde + NADH → isobutanol + NAD  (cytoplasm)
   Genes: YALI0A15147g or YALI0A16379g or YALI0D25630g or YALI0E07766g or YALI0E17787g or YALI0F09603g
   Evidence: PMID 12702265
   Note: Reaction included due to orthology with S. cerevisiae gene, added by getModelFromHomology

89. tryptophan transaminase (y001056), EC 2.6.1.39, 2.6.1.57
   2-oxoglutarate + L-tryptophan → indole-3-pyruvate + L-glutamate  (cytoplasm)
   Genes: YALI0E20977g
   Evidence: PMID 9491082, 9491083
   KEGG R00684
   Note: Reaction included due to orthology and bidirectional BLAST with S. cerevisiae gene, added by getModelFromHomology

90. pyruvate decarboxylase (y000959), EC 4.1.1.-, 4.1.1.1, 4.1.1.43, 4.1.1.74
   H+ + pyruvate → acetaldehyde + CO2  (cytoplasm)
   Genes: YALI0D06930g or YALI0D10131g
   KEGG R00224

91. acetaldehyde condensation (y000095), EC 4.1.1.-, 4.1.1.1, 4.1.1.43, 4.1.1.74
   2 acetaldehyde → (R)-acetoin  (cytoplasm)
   Genes: YALI0D06930g or YALI0D10131g
   Evidence: PMID 12902239

92. pyruvate decarboxylase (acetoin-forming) (y000960), EC 4.1.1.-, 4.1.1.1, 4.1.1.43, 4.1.1.74
   acetaldehyde + H+ + pyruvate → (R)-acetoin + CO2  (cytoplasm)
   Genes: YALI0D06930g or YALI0D10131g
   Evidence: PMID 12902239

93. alcohol dehydrogenase, (acetaldehyde to ethanol) (y002115), EC 1.1.1.1
   acetaldehyde + H+ + NADH → ethanol + NAD  (cytoplasm)
   Genes: YALI0A15147g or YALI0A16379g or YALI0D25630g or YALI0E07766g or YALI0E17787g
   Evidence: PMID 12499363
   KEGG R00754

94. alcohol dehydrogenase (ethanol to acetaldehyde) (y000163), EC 1.1.1.1
   ethanol + NAD → acetaldehyde + H+ + NADH  (cytoplasm)
   Genes: YALI0A15147g or YALI0A16379g or YALI0D25630g or YALI0E07766g or YALI0E17787g
   Evidence: PMID 12702265
   KEGG R00754
   Note: Reaction included due to orthology with S. cerevisiae gene, added by getModelFromHomology

95. acetaldehyde dehydrogenase (y002116), EC 1.2.1.3
   acetaldehyde + H2O + NAD → acetate + H+ + NADH  (cytoplasm)
   Genes: YALI0C03025g or YALI0D07942g or YALI0E00264g or YALI0F04444g
   KEGG R00711
   Note: Reaction included due to bidirectional BLAST with S. cerevisiae gene, added by getModelFromHomology

96. tyrosine transaminase (y002119), EC 2.6.1.57, 2.6.1.7
   3-(4-hydroxyphenyl)pyruvate + L-alanine ⇌ L-tyrosine + pyruvate  (cytoplasm)
   Genes: YALI0C05258g
   Evidence: PMID 9491082, 9491083
   KEGG R00734
   Note: Reaction included due to orthology with S. cerevisiae gene, added by getModelFromHomology

97. chorismate mutase (y000278), EC 5.4.99.5
   chorismate → prephenate  (cytoplasm)
   Genes: YALI0E17479g
   Evidence: PMID 3027508
   KEGG R01715
   Note: Reaction included due to orthology and bidirectional BLAST with S. cerevisiae gene, added by getModelFromHomology

98. prephenate dehydratase (y000938), EC 4.2.1.51
   H+ + prephenate → CO2 + H2O + keto-phenylpyruvate  (cytoplasm)
   Genes: YALI0B17336g
   Evidence: PMID 7502583
   KEGG R01373
   Note: Reaction included due to orthology with S. cerevisiae gene, added by getModelFromHomology

99. enolase (y000366), EC 4.2.1.11
   2-phospho-D-glyceric acid ⇌ H2O + phosphoenolpyruvate  (cytoplasm)
   Genes: YALI0F16819g
   Evidence: PMID 7520111
   KEGG R00658
   Note: Reaction included due to orthology and bidirectional BLAST with S. cerevisiae gene, added by getModelFromHomology

100. pyruvate kinase (y000962), EC 2.7.1.40
   ADP + H+ + phosphoenolpyruvate → ATP + pyruvate  (cytoplasm)
   Genes: YALI0F09185g
   Evidence: PMID 6185493
   KEGG R00200
   Note: Reaction included due to orthology and bidirectional BLAST with S. cerevisiae gene, added by getModelFromHomology